Path2Models BMID000000140791: genome-scale metabolic model of Orientia tsutsugamushi (strain Boryong)
Generated automatically from KEGG and MetaCyc with the SuBliMinaL Toolbox for the Path2Models project (PMID 24180668). The file also holds 400 placeholder transport steps without genes, one for each metabolite, which are not listed.

The model has 281 reactions, 744 metabolites and 137 genes. Metabolites by compartment: intracellular 357, extracellular 354, biomass 33.
The model assigns no subsystems; reactions are grouped by the KEGG pathway of their KEGG reaction, so a group may be only a fragment of its pathway. Arrows are two-way because the pipeline did not curate directions.

Subsystems (reactions, genes):
- Fatty acid biosynthesis: 40, 5
- Purine metabolism: 24, 20
- Pyrimidine metabolism: 23, 24
- Aminoacyl-tRNA biosynthesis: 22, 26
- Ubiquinone and other terpenoid-quinone biosynthesis: 19, 9
- Citrate cycle (TCA cycle): 18, 13
- Peptidoglycan biosynthesis: 13, 9
- Pyruvate metabolism: 12, 12
- Carbon fixation pathways in prokaryotes: 11, 15
- Porphyrin and chlorophyll metabolism: 11, 10
- Glycolysis / Gluconeogenesis: 10, 7
- Carbon fixation in photosynthetic organisms: 10, 7
- Valine, leucine and isoleucine degradation: 10, 4
- Glycine, serine and threonine metabolism: 10, 7
- Glycerophospholipid metabolism: 10, 8
- One carbon pool by folate: 9, 5
- Lysine biosynthesis: 9, 8
- Alanine, aspartate and glutamate metabolism: 8, 3
- Arginine and proline metabolism: 8, 5
- Valine, leucine and isoleucine biosynthesis: 8, 2
- Biotin metabolism: 8, 4
- Phenylalanine, tyrosine and tryptophan biosynthesis: 7, 1
- Cysteine and methionine metabolism: 6, 3
- Reactions with no subsystem: 5, 7
- Methane metabolism: 5, 3
- Biosynthesis of unsaturated fatty acids: 5, 4
- D-Glutamine and D-glutamate metabolism: 5, 5
- Nitrogen metabolism: 5, 3
- Inositol phosphate metabolism: 4, 2
- Glyoxylate and dicarboxylate metabolism: 4, 3
- Phenylalanine metabolism: 4, 1
- Glutathione metabolism: 4, 3
- Lipoic acid metabolism: 4, 2
- Glucosinolate biosynthesis: 3, 1
- Tyrosine metabolism: 3, 1
- Selenocompound metabolism: 3, 3
- Amino sugar and nucleotide sugar metabolism: 3, 2
- Folate biosynthesis: 3, 1
- Butanoate metabolism: 3, 5
- Propanoate metabolism: 2, 2
- Pantothenate and CoA biosynthesis: 2, 2
- Lysine degradation: 2, 2
- Tropane, piperidine and pyridine alkaloid biosynthesis: 2, 1
- Isoquinoline alkaloid biosynthesis: 2, 1
- Terpenoid backbone biosynthesis: 2, 2
- Nicotinate and nicotinamide metabolism: 2, 1
- Fructose and mannose metabolism: 1, 1
- Taurine and hypotaurine metabolism: 1, 2
- Cyanoamino acid metabolism: 1, 1
- Novobiocin biosynthesis: 1, 1
- D-Alanine metabolism: 1, 1
- Streptomycin biosynthesis: 1, 1
- Glycerolipid metabolism: 1, 1
- Pentose phosphate pathway: 1, 1
- Zeatin biosynthesis: 1, 1
- Toluene degradation: 1, 1

Biomass reaction BIOMASS_REACTION: glycine + L-tyrosine zwitterion + L-aspartate(1-) + L-lysinium(1+) + L-threonine zwitterion + L-isoleucine zwitterion + L-leucine zwitterion + L-valine zwitterion + L-argininium(1+) + L-asparagine zwitterion + glutamate(1-) + L-glutamine zwitterion + L-proline + L-histidine zwitterion + L-alanine zwitterion + L-serine + L-cysteine zwitterion + L-methionine zwitterion + L-phenylalanine + L-tryptophan zwitterion + AMP + GMP(3-) + CMP + UMP(2-) + dAMP + dGMP(2-) + dCMP(2-) + dTMP + glycogen + ATP => ADP + phosphate + biomass